AGORA2 Escherichia coli 2788150: Lysine metabolism
Organism: Escherichia coli 2788150
21 reactions and 24 genes.

reaction | equation | compartment | EC | gene rule | PMID
Lysine biosynthesis AAA pathway 2/AcetylCoA to Lysine | N2-Acetyl-L-aminoadipyl-delta-phosphate + Nicotinamide adenine dinucleotide phosphate - reduced → N2-Acetyl-L-aminoadipate semialdehyde + Nicotinamide adenine dinucleotide phosphate + hydrogenphosphate | cytosol | - | WP_000799956.1 or WP_001289162.1 or EC2788150_RS07705 | -
N2-(D-1-carboxylethyl)-L-lysine:NADP+ oxidoreductase (L-lysine-forming) | Water + Lysopine + Nicotinamide adenine dinucleotide phosphate ⇌ proton + L-lysine + Nicotinamide adenine dinucleotide phosphate - reduced + Pyruvate | cytosol | - | WP_001295331.1 or EC2788150_RS22765 | -
Lysine 2,3-aminomutase (EC 5.4.3.2) | L-lysine ⇌ (3S)-3,6-Diaminohexanoate | cytosol | 5.4.3.2 | EC2788150_RS03950 | -
lysine decarboxylase | proton + L-lysine → 1,5-Diaminopentane + Carbon dioxide | cytosol | 4.1.1.18 | (WP_000978647.1 or WP_001295380.1) or EC2788150_RS04025 or EC2788150_RS23895 | -
Cadaverine aminotranferase | 1,5-Diaminopentane + 2-Oxoglutarate → L-glutamate + Water + proton + Piperideine | cytosol | - | - | -
5-aminopentanoate:2-oxoglutarate aminotransferase | 5-Aminopentanoate + 2-Oxoglutarate ⇌ L-glutamate + 5-Oxopentanoate | cytosol | 2.6.1.48 | - | -
succinyldiaminopimelate transaminase | 2-Oxoglutarate + N-Succinyl-LL-2,6-diaminoheptanedioate ⇌ L-glutamate + N-Succinyl-2-L-amino-6-oxoheptanedioate | cytosol | 2.6.1.17 | 1116017.3.3611_8.peg | -
glutarate-semialdehyde:NAD+ oxidoreductase | Water + Nicotinamide adenine dinucleotide + 5-Oxopentanoate ⇌ Glutarate + 2 proton + Nicotinamide adenine dinucleotide - reduced | cytosol | 1.2.1.20 | - | -
glutaryl-CoA synthetase | ATP + Coenzyme A + Glutarate → ADP + glutaryl-CoA(5-) + hydrogenphosphate | cytosol | 6.2.1.6 | - | -
Piperideine dehydrogenase | 2 Water + Nicotinamide adenine dinucleotide + Piperideine → 5-Aminopentanoate + proton + Nicotinamide adenine dinucleotide - reduced | cytosol | 1.5.1 | - | -
Lysine racemase | L-lysine ⇌ D-lysine | cytosol | - | EC2788150_RS13055 or EC2788150_RS05385 | -
D-2,6-Diaminohexanoic acid 5,6-aminomutase | D-lysine ⇌ 2,5-Diaminohexanoate | cytosol | - | WP_000045305.1 | -
4-hydroxy-tetrahydrodipicolinate synthase | L-Aspartate 4-semialdehyde + Pyruvate ⇌ 4-hydroxy-tetrahydrodipicolinate + Water + proton | cytosol | - | 1116017.3.2646.peg | -
4-hydroxy-tetrahydrodipicolinate reductase | 4-hydroxy-tetrahydrodipicolinate + proton + Nicotinamide adenine dinucleotide - reduced ⇌ Water + Nicotinamide adenine dinucleotide + 2,3,4,5-Tetrahydrodipicolinate | cytosol | - | 1116017.3.24.peg | -
tetrahydrodipicolinate succinylase | Water + Succinyl-CoA + 2,3,4,5-Tetrahydrodipicolinate → Coenzyme A + N-Succinyl-2-L-amino-6-oxoheptanedioate | cytosol | 2.3.1.117 | 1116017.3.167.peg | -
N-acetyl-L,L-diaminopimelate deacetylase | Water + N6-Acetyl-LL-2,6-diaminoheptanedioate ⇌ LL-2,6-Diaminoheptanedioate + Acetate | cytosol | 3.5.1.47 | 1116017.3.4143_17.peg | -
diaminopimelate epimerase | LL-2,6-Diaminoheptanedioate ⇌ meso-2,6-Diaminoheptanedioate | cytosol | 5.1.1.7 | WP_001160654.1 or EC2788150_RS05555 | -
diaminopimelate decarboxylase | meso-2,6-Diaminoheptanedioate + proton → Carbon dioxide + L-lysine | cytosol | 4.1.1.20 | 1116017.3.2349_21.peg or 1116017.3.4158_22.peg | -
HMR 6975 | S-Adenosyl-L-methionine + Peptidyl-L-lysine → Protein N6-Methyl-L-Lysine + S-Adenosyl-L-homocysteine | cytosol | 2.1.1.43 | EC2788150_RS13560 | -
S-Adenosyl-L-Methionine:Cytochrome-C-L-Lysine N6-Methyltransferase | Protein N6-Methyl-L-Lysine + S-Adenosyl-L-methionine → Protein N6,N6-dimethyl-L-lysine + S-Adenosyl-L-homocysteine | cytosol | 2.1.1.43 | EC2788150_RS13560 | -
succinyl-diaminopimelate desuccinylase | Water + N-Succinyl-LL-2,6-diaminoheptanedioate → LL-2,6-Diaminoheptanedioate + Succinate | cytosol | 3.5.1.18 | 1116017.3.2637.peg | -

Genes: 1116017.3.24.peg, 1116017.3.2646.peg, WP_000799956.1, WP_001289162.1, EC2788150_RS07705, WP_001295331.1, EC2788150_RS22765, WP_000045305.1, 1116017.3.4143_17.peg, 1116017.3.2349_21.peg, 1116017.3.4158_22.peg, WP_001160654.1, EC2788150_RS05555, EC2788150_RS13560, EC2788150_RS03950, WP_000978647.1, WP_001295380.1, EC2788150_RS04025, EC2788150_RS23895, EC2788150_RS13055, EC2788150_RS05385, 1116017.3.2637.peg, 1116017.3.3611_8.peg, 1116017.3.167.peg